One subsystem of Path2Models BMID000000140241, a genome-scale metabolic model of Syntrophus aciditrophicus (strain SB): 1 reaction.
The model assigns no subsystems; reactions are grouped by the KEGG pathway of their KEGG reaction, so a group may be only a fragment of its pathway. Arrows are two-way because the pipeline did not curate directions.

1. 2-trans,6-trans-farnesol:NADP+ 1-oxidoreductase, EC 1.1.1.216
   H(+) + (2E,6E)-farnesal + NADPH ⇌ (2E,6E)-farnesol + NADP(+)  (intracellular)

Subsystem: Sesquiterpenoid and triterpenoid biosynthesis